manoli_sucrose (SBGlab/PROMICON): Fatty acid biosynthesis
Organism: Pseudomonas putida KT2440
8 reactions and 2 genes.
The model file names no subsystems; reactions are grouped by the subsystem or pathway that their identifiers have in BiGG, VMH, KEGG or MetaCyc, so a group may be only a fragment of its pathway.

1. PE160 desaturase pe C160 pe C161d9
   2 H + 2 Nicotinamide adenine dinucleotide phosphate reduced + 2 O2 + phosphatidylethanolamine dihexadecanoyl n C160 -> 4 H2O + 2 Nicotinamide adenine dinucleotide phosphate + phosphatidylethanolamine dihexadec 9enoyl n C161  (cytosol)
   Genes: PP_0217

2. PG160 desaturase pg C160 pg C161d9
   2 H + 2 Nicotinamide adenine dinucleotide phosphate reduced + 2 O2 + Phosphatidylglycerol dihexadecanoyl n C160 -> 4 H2O + 2 Nicotinamide adenine dinucleotide phosphate + Phosphatidylglycerol dihexadec 9 enoyl n C161  (cytosol)
   Genes: PP_0217

3. Esterified fatty acid cistrans isomerase pe161
   phosphatidylethanolamine dihexadec 9enoyl n C161 <-> phosphatidylethanolamine dihexadec 9E enoyl n C161 trans  (periplasm)
   Genes: PP_2376

4. Esterified fatty acid cistrans isomerase pe181
   phosphatidylethanolamine dioctadec 11 enoyl n C181 <-> phosphatidylethanolamine dioctadec 11E enoyl n C181 trans  (periplasm)
   Genes: PP_2376

5. Esterified fatty acid cistrans isomerase pg161
   Phosphatidylglycerol dihexadec 9 enoyl n C161 <-> Phosphatidylglycerol dihexadec 9E enoyl n C161 trans  (periplasm)
   Genes: PP_2376

6. Esterified fatty acid cistrans isomerase pg181
   Phosphatidylglycerol dioctadec 11 enoyl n C181 <-> Phosphatidylglycerol dioctadec 11E enoyl n C181 trans  (periplasm)
   Genes: PP_2376

7. Esterified fatty acid cistrans isomerase clpn161
   cardiolipin tetrahexadec 9 enoyl n C161 <-> cardiolipin tetrahexadec 9E enoyl n C161 trans  (periplasm)
   Genes: PP_2376

8. Esterified fatty acid cistrans isomerase clpn181
   cardiolipin tetraoctadec 11 enoyl n C181 <-> cardiolipin tetraoctadec 11E enoyl n C181 trans  (periplasm)
   Genes: PP_2376